Tyrosine, Tryptophan, and Phenylalanine Metabolism in an organism or community that the file does not name
Subsystem of iECD_1391 (pascalaldo/bigg_models_data), a genome-scale metabolic model of an organism or community that the file does not name. It holds 23 reactions and 24 genes.
The model file names no subsystems; reactions are grouped by the subsystem or pathway that their identifiers have in BiGG, VMH, KEGG or MetaCyc, so a group may be only a fragment of its pathway.

- D-Erythrose 4-phosphate + H2O + Phosphoenolpyruvate -> 2-Dehydro-3-deoxy-D-arabino-heptonate 7-phosphate + Phosphate in the cytosol. 3-deoxy-D-arabino-heptulosonate 7-phosphate synthetase (EC 2.5.1.54), encoded by ECD_02490 or ECD_00707 or ECD_01673.
- 2-Dehydro-3-deoxy-D-arabino-heptonate 7-phosphate -> 3-Dehydroquinate + Phosphate in the cytosol. 3-dehydroquinate synthase (EC 4.2.3.4), encoded by ECD_03241.
- 3-Dehydroquinate -> 3-Dehydroshikimate + H2O in the cytosol. 3-dehydroquinate dehydratase, irreversible (EC 4.2.1.10), encoded by ECD_01662.
- 3-Dehydroshikimate + H+ + NADPH <-> NADP+ + Shikimate in the cytosol. shikimate dehydrogenase (EC 1.1.1.25, 1.1.1.282), encoded by ECD_01661 or ECD_03132.
- ATP + Shikimate -> ADP + H+ + Shikimate 5-phosphate in the cytosol. shikimate kinase (EC 2.7.1.71), encoded by ECD_03242 or ECD_00335.
- Phosphoenolpyruvate + Shikimate 5-phosphate <-> 5-O-(1-Carboxyvinyl)-3-phosphoshikimate + Phosphate in the cytosol. 3-phosphoshikimate 1-carboxyvinyltransferase (EC 2.5.1.19), encoded by ECD_00912.
- 5-O-(1-Carboxyvinyl)-3-phosphoshikimate -> chorismate + Phosphate in the cytosol. chorismate synthase (EC 4.2.3.5), encoded by ECD_02254.
- chorismate + L-Glutamine -> Anthranilate + L-Glutamate + H+ + Pyruvate in the cytosol. anthranilate synthase (EC 4.1.3.27), encoded by ECD_01237 and ECD_01238.
- Acetyl-CoA + Anthranilate -> N-Acetylanthranilate + CoA in the cytosol. acetyl-CoA:anthranilate acetyltransferase, encoded by ECD_01421.
- Anthranilate + 5-Phospho-alpha-D-ribose 1-diphosphate -> Diphosphate + N-(5-Phospho-D-ribosyl)anthranilate in the cytosol. anthranilate phosphoribosyltransferase (EC 2.4.2.18), encoded by ECD_01237.
- N-(5-Phospho-D-ribosyl)anthranilate -> 1-(2-Carboxyphenylamino)-1-deoxy-D-ribulose 5-phosphate in the cytosol. phosphoribosylanthranilate isomerase (irreversible) (EC 5.3.1.24), encoded by ECD_01236.
- 1-(2-Carboxyphenylamino)-1-deoxy-D-ribulose 5-phosphate + H+ -> C'-(3-Indolyl)-glycerol 3-phosphate + CO2 + H2O in the cytosol. indole-3-glycerol-phosphate synthase (EC 4.1.1.48), encoded by ECD_01236.
- C'-(3-Indolyl)-glycerol 3-phosphate + L-Serine -> Glyceraldehyde 3-phosphate + H2O + L-Tryptophan in the cytosol. tryptophan synthase (indoleglycerol phosphate) (EC 4.2.1.20), encoded by ECD_01234 and ECD_01235.
- H2O + L-Tryptophan <-> Indole + Ammonium + Pyruvate in the cytosol. Tryptophanase (L-tryptophan) (EC 4.1.99.1), encoded by ECD_03592.
- Indole + L-Serine -> H2O + L-Tryptophan in the cytosol. tryptophan synthase (indole) (EC 4.2.1.122, 4.2.1.20), encoded by ECD_01234 and ECD_01235.
- C'-(3-Indolyl)-glycerol 3-phosphate -> Glyceraldehyde 3-phosphate + Indole in the cytosol. tryptophan synthase (indoleglycerol phosphate) (EC 4.1.2.8, 4.2.1.20), encoded by ECD_01234 and ECD_01235.
- 2-Oxoglutarate + L-Phenylalanine <-> L-Glutamate + Phenylpyruvate in the cytosol. phenylalanine transaminase (EC 2.6.1.1, 2.6.1.5, 2.6.1.57), encoded by ECD_03926 or ECD_00932 or ECD_03648.
- 2-Oxoglutarate + L-Tyrosine <-> 3-(4-Hydroxyphenyl)pyruvate + L-Glutamate in the cytosol. tyrosine transaminase (EC 2.6.1.1, 2.6.1.5, 2.6.1.57), encoded by ECD_03926 or ECD_00932.
- chorismate -> Prephenate in the cytosol. chorismate mutase (EC 5.4.99.5), encoded by ECD_02488 or ECD_02489.
- NAD+ + Prephenate -> 3-(4-Hydroxyphenyl)pyruvate + CO2 + NADH in the cytosol. prephenate dehydrogenase (EC 1.3.1.12), encoded by ECD_02489.
- H+ + Prephenate -> CO2 + H2O + Phenylpyruvate in the cytosol. prephenate dehydratase (EC 4.2.1.51, 4.2.1.91), encoded by ECD_02488.
- NAD+ + Quinate <-> 3-Dehydroquinate + 2 H+ + NADH in the cytosol. Quinate dehydrogenase (EC 1.1.1.24, 1.1.1.282), encoded by ECD_01661.
- H2O + Phosphotyrosine -> Phosphate + L-Tyrosine in the periplasm. phospho-L-tyrosine phosphatase (periplasmic), encoded by ECD_03927.